iCN652 (dxg-9527/mqc): Selenoamino acid metabolism
Organism: Acinetobacter baumannii AYE
7 reactions and 8 genes.
The model file names no subsystems; reactions are grouped by the subsystem or pathway that their identifiers have in BiGG, VMH, KEGG or MetaCyc, so a group may be only a fragment of its pathway.

1. Selenocystathionine L-homocysteine-lyase (deaminating), cytosol, EC 4.4.1.8
   H2O + Selenocystathionine → H+ + Ammonium + Pyruvate + Selenohomocysteine  (cytosol)
   Genes: ABAYE0405

2. Se-Adenosylselenohomocysteine hydrolase, EC 3.3.1.1
   H2O + Se-Adenosylselenohomocysteine ⇌ Adenosine + H+ + Selenohomocysteine  (cytosol)
   Genes: ABAYE1142

3. Se-Adenosylselenohomocysteine hydrolase, EC 3.3.1.1
   H2O + Se-Adenosylselenohomocysteine → Adenosine + Selenohomocysteine  (cytosol)

4. Selenomethionine adenosyltransferase, EC 2.5.1.6
   ATP C10H12N5O13P3 + H2O + Selenomethionine → Phosphate + Diphosphate + Se-Adenosylselenomethionine  (cytosol)
   Genes: ABAYE2118

5. Selenate adenylyltransferase, EC 2.7.7.4
   ATP C10H12N5O13P3 + H+ + Selenate ⇌ Adenylylselenate + Diphosphate  (cytosol)
   Genes: ABAYE2790 and ABAYE2791

6. O3-Acetyl-L-serine acetate-lyase (adding hydrogen sulfide), cytosol, EC 2.5.1.47
   O-Acetyl-L-serine + Selenide → Acetate + 2 H+ + Selenocysteine  (cytosol)
   Genes: ABAYE3184 or ABAYE3696

7. Selenocysteine lyase (nadph)
   NADPH + Selenocysteine ⇌ L-Alanine + NADP+ + Selenide  (cytosol)
   Genes: ABAYE2250

Genes: ABAYE0405, ABAYE2118, ABAYE3184, ABAYE3696, ABAYE2790, ABAYE2791, ABAYE1142, ABAYE2250